One subsystem of Peptostreptococcus_stomatis_DSM_17678 (opencobra/cobratoolbox), a genome-scale metabolic model of Peptostreptococcus stomatis DSM 17678: 7 reactions and 2 genes.

1. R04987
   2-Octaprenylphenol + H+ + NADPH + O2 -> 2-Octaprenyl-6-hydroxyphenol + H2O + NADP+  (cytosol)
   Genes: g.2602.peg.1691

2. 2-octaprenyl-6-methoxyphenol hydroxylase (anaerobic)
   2-Octaprenyl-6-methoxyphenol + 2 ATP + 3 H2O + NAD+ -> 2-Octaprenyl-6-methoxy-1,4-benzoquinol + 2 ADP + 3 H+ + NADH + 2 phosphate  (cytosol)

3. 2-Octaprenyl-6-methoxy-benzoquinol methylase, EC 2.1.1.201
   2-Octaprenyl-6-methoxy-1,4-benzoquinol + S-Adenosyl-L-methionine -> 2-Octaprenyl-3-methyl-6-methoxy- 1,4-benzoquinol + S-Adenosyl-L-homocysteine + H+  (cytosol)

4. 2-Octaprenyl-3-methyl-6-methoxy-1,4-benzoquinol hydroxylase (anaerobic)
   2-Octaprenyl-3-methyl-6-methoxy- 1,4-benzoquinol + 2 ATP + 3 H2O + NAD+ -> 2-Octaprenyl-3-methyl-5-hydroxy-6-methoxy-1,4-benzoquinol + 2 ADP + 3 H+ + NADH + 2 phosphate  (cytosol)

5. 3-Dimethylubiquinonol 3-methyltransferase, EC 2.1.1.64
   2-Octaprenyl-3-methyl-5-hydroxy-6-methoxy-1,4-benzoquinol + S-Adenosyl-L-methionine -> S-Adenosyl-L-homocysteine + H+ + Ubiquinol-8  (cytosol)

6. 2-Octaprenylphenol hydroxylase
   2-Octaprenylphenol + 0.5 O2 -> 2-Octaprenyl-6-hydroxyphenol  (cytosol)
   Genes: 596315.3.peg.751

7. 2-Octaprenylphenol hydroxylase (anaerobic)
   2-Octaprenylphenol + 2 ATP + 3 H2O + NAD+ -> 2-Octaprenyl-6-hydroxyphenol + 2 ADP + 3 H+ + NADH + 2 phosphate  (cytosol)

Subsystem: Ubiquinone and other terpenoid-quinone biosynthesis